Lactobacillus salivarius strain KLW010 (Tjmoutinho/Lactobacillus): Primary bile acid biosynthesis
Organism: Ligilactobacillus salivarius
8 reactions and 5 genes.
The model file names no subsystems; reactions are grouped by the subsystem or pathway that their identifiers have in BiGG, VMH, KEGG or MetaCyc, so a group may be only a fragment of its pathway.

1. chenodeoxycholoyltaurine amidohydrolase, EC 3.5.1.24, 3.5.1.74
   H2O + Taurochenodeoxycholate <-> Taurine + Chenodiol  (cytosol)
   Genes: 1624__SBML_DOTdSBML_DOT__peg_._1344 or 1624__SBML_DOTdSBML_DOT__peg_._429

2. Taurocholate amidohydrolase, EC 3.5.1.24
   H2O + Taurocholate <-> Taurine + Cholate  (cytosol)
   Genes: 1624__SBML_DOTdSBML_DOT__peg_._1344 or 1624__SBML_DOTdSBML_DOT__peg_._429

3. Glycocholate amidohydrolase, EC 3.5.1.24
   H2O + Glycocholate <-> Glycine + Cholate  (cytosol)
   Genes: 1624__SBML_DOTdSBML_DOT__peg_._1344 or 1624__SBML_DOTdSBML_DOT__peg_._429

4. Glycochenodeoxycholate amidohydrolase, EC 3.5.1.24
   H2O + Glycochenodeoxycholate <-> Glycine + Chenodiol  (cytosol)
   Genes: 1624__SBML_DOTdSBML_DOT__peg_._1344 or 1624__SBML_DOTdSBML_DOT__peg_._429

5. 3alpha,7alpha,12alpha-trihydroxy-5beta-cholanoyl-CoA:propanoyl-CoA C-acyltransferase, EC 2.3.1.176
   Propionyl-CoA + Choloyl-CoA <-> CoA + 3alpha,7alpha,12alpha-Trihydroxy-5beta-24-oxocholestanoyl-CoA  (cytosol)
   Genes: 1624__SBML_DOTdSBML_DOT__peg_._426

6. 3alpha,7alpha,12alpha,24-tetrahydroxy-5beta-cholestanoyl-CoA:NAD+ oxidoreductase, EC 1.1.1.35
   NAD + 3alpha,7alpha,12alpha,24-Tetrahydroxy-5beta-cholestanoyl-CoA <-> NADH + H+ + 3alpha,7alpha,12alpha-Trihydroxy-5beta-24-oxocholestanoyl-CoA  (cytosol)
   Genes: 1624__SBML_DOTdSBML_DOT__peg_._1637 or 1624__SBML_DOTdSBML_DOT__peg_._759

7. 3alpha,7alpha,24-trihydroxy-5beta-cholestanoyl-CoA:NAD+ oxidoreductase, EC 1.1.1.35
   NAD + 3alpha,7alpha,24-Trihydroxy-5beta-cholestanoyl-CoA <-> NADH + H+ + 3alpha,7alpha-Dihydroxy-5beta-24-oxocholestanoyl-CoA  (cytosol)
   Genes: 1624__SBML_DOTdSBML_DOT__peg_._1637 or 1624__SBML_DOTdSBML_DOT__peg_._759

8. Propanoyl-CoA:acetyl-CoA C-acyltransferase, EC 2.3.1.176
   Propionyl-CoA + Chenodeoxycholoyl-CoA <-> CoA + 3alpha,7alpha-Dihydroxy-5beta-24-oxocholestanoyl-CoA  (cytosol)
   Genes: 1624__SBML_DOTdSBML_DOT__peg_._426